phosphate acquisition in an organism or community that the file does not name
Subsystem of agita_genomic (mishakula-group/Dechloromonas_agitata_GSM), a genome-scale metabolic model of an organism or community that the file does not name. It holds 4 reactions and 1 gene.

1. NADP+ 2'-phosphohydrolase (N2PH), EC 3.1.3.2
   H2O-c0 + NADP-c0 -> Phosphate-c0 + NAD-c0  (cytosol)
   Genes: NZ_KI912532_1_2383182_2383916

2. riboflavin-5-phosphate phosphohydrolase (acid optimum) (ACP1_FMN), EC 3.1.3.2
   H2O-c0 + FMN-c0 -> Phosphate-c0 + Riboflavin-c0  (cytosol)
   Genes: NZ_KI912532_1_2383182_2383916

3. Glycerone phosphate phosphohydrolase (ALKP), EC 3.1.3.2
   H2O-c0 + Glycerone-phosphate-c0 -> Phosphate-c0 + Glycerone-c0  (cytosol)
   Genes: NZ_KI912532_1_2383182_2383916

4. thiamin monophosphate phosphohydrolase (rxn01539_c0), EC 3.1.3.2
   H2O-c0 + Thiamine phosphate-c0 -> Phosphate-c0 + Thiamin-c0  (cytosol)
   Genes: NZ_KI912532_1_2383182_2383916